Alternate Carbon and Nitrogen source, Dipeptide Metabolism in an organism or community that the file does not name
Subsystem of P2_E9 (Mvgnu/glyclact), a genome-scale metabolic model of an organism or community that the file does not name. It holds 13 reactions and 1 gene.
The model file names no subsystems; reactions are grouped by the subsystem or pathway that their identifiers have in BiGG, VMH, KEGG or MetaCyc, so a group may be only a fragment of its pathway.

- L alaninylhistidine + H2O → L-Alanine + L-Histidine in the cytosol. Aminopeptidase  Ala His, encoded by OECLPOMC_02172.
- L alaninylleucine + H2O → L-Alanine + L-Leucine in the cytosol. Aminopeptidase  Ala Leu, encoded by OECLPOMC_02172.
- H2O + Leucylleucine ⇌ 2 L-Leucine in the cytosol. Hydrolysis of Leucylleucine in the small intestine for cellular uptake (EC 3.4.13), encoded by OECLPOMC_02172.
- L alaninylthreonine + H2O → L-Alanine + L-Threonine in the cytosol. Aminopeptidase  Ala Thr, encoded by OECLPOMC_02172.
- L alaninyltryptophan + H2O → L-Alanine + L-Tryptophan in the cytosol. Aminopeptidase  Ala Trp, encoded by OECLPOMC_02172.
- L glycinylglutamine + H2O → L-Glutamine + Glycine in the cytosol. Aminopeptidase  Gly Gln, encoded by OECLPOMC_02172.
- L glycinylglutamate + H2O → L-Glutamate + Glycine in the cytosol. Aminopeptidase  Gly Glu, encoded by OECLPOMC_02172.
- L Glycinylmethionine + H2O → Glycine + L-Methionine in the cytosol. Aminopeptidase  Gly Met, encoded by OECLPOMC_02172.
- L glycinylserine + H2O → Glycine + L-Serine in the cytosol. Aminopeptidase  Gly Ser, encoded by OECLPOMC_02172.
- H2O + L histidinylglycine → Glycine + L-Histidine in the cytosol. Aminopeptidase  His Gly, encoded by OECLPOMC_02172.
- H2O + L histidinylhistidine → 2 L-Histidine in the cytosol. Aminopeptidase  His His, encoded by OECLPOMC_02172.
- Glycylglycine + H2O → 2 Glycine in the cytosol. Hydrolysis of glycylycine for uptake, encoded by OECLPOMC_02172.
- Glycylphenylalanine + H2O → Glycine + L-Phenylalanine in the cytosol. Hydrolysis of glycylphenylalanine (EC 3.4.11.2), encoded by OECLPOMC_02172.